HS (PaulineGHG/aucomana): glyoxylate cycle
Organism: an organism or community that the file does not name
6 reactions and 13 genes.

- citrate <=> cis-aconitate + H2O in the cytosol. aconitate hydratase 1, encoded by (EcHS_A0825) or (EcHS_A0122) or (EcHS_A1387).
- cis-aconitate + H2O <=> D-threo-isocitrate in the cytosol. cis-aconitate hydratase, encoded by (EcHS_A0825) or (EcHS_A0122) or (EcHS_A1387).
- D-threo-isocitrate <=> succinate + glyoxylate in the cytosol. isocitrate lyase, encoded by EcHS_A4249.
- glyoxylate + acetyl-CoA + H2O => H+ + (S)-malate + CoA in the cytosol. malate synthase G, encoded by (EcHS_A3148) or (EcHS_A4248).
- (S)-malate + NAD+ <=> oxaloacetate + NADH + H+ in the cytosol. malate dehydrogenase (oxaloacetate-decarboxylating), encoded by (EcHS_A3425) or (EcHS_A1564) or (EcHS_A2349) or (EcHS_A0856) or (EcHS_A3779).
- acetyl-CoA + H2O + oxaloacetate => citrate + CoA + H+ in the cytosol. citrate (Si)-synthase, encoded by (EcHS_A0398) or (EcHS_A0768).

Genes: EcHS_A0825, EcHS_A0122, EcHS_A1387, EcHS_A0398, EcHS_A0768, EcHS_A4249, EcHS_A3425, EcHS_A1564, EcHS_A2349, EcHS_A0856, EcHS_A3779, EcHS_A3148, EcHS_A4248